One subsystem of SRR9222310.asm1 (Gibbons-Lab/2021_microbiome_course_data), a genome-scale metabolic model of an organism or community that the file does not name: 4 reactions.
The model file names no subsystems; reactions are grouped by the subsystem or pathway that their identifiers have in BiGG, VMH, KEGG or MetaCyc, so a group may be only a fragment of its pathway.

- Acetamide [extracellular space] -> Acetamide [cytosol]. Acetamide transport, extracellular, no gene assigned. MetaNetX MNXR95496.
- Biotin [cytosol] <-> Biotin [extracellular space]. Release of biotin across the basolatral membrane, no gene assigned. Rhea 28458, 28459; MetaNetX MNXR96333.
- 2,3-Dihydroxybenzoate [cytosol] + H+ [cytosol] -> 2,3-dihydroxybenzoate [extracellular space]. DH23t, no gene assigned.
- Isobutanol [cytosol] -> Isobutanol [extracellular space]. IBTOLt, no gene assigned.

Subsystem: Transport of unknown mechanism